One subsystem of ModelinRefCondition_pgp181_c (bgoli/cbmpy-dev), a genome-scale metabolic model of an organism or community that the file does not name: 14 reactions.
The model file names no subsystems; reactions are grouped by the subsystem or pathway that their identifiers have in BiGG, VMH, KEGG or MetaCyc, so a group may be only a fragment of its pathway.

1. 3-isopropylmalate dehydrogenase reversible, EC 1.1.1.85
   NAD+ + 3-Carboxy-2-hydroxy-4-methylpentanoate => H+ + NADH + 3-Carboxy-4-methyl-2-oxopentanoate  (cytosol)

2. 2-Oxo-4-methyl-3-carboxypentanoate decarboxylation, EC 1.1.1.85
   H+ + 3-Carboxy-4-methyl-2-oxopentanoate => CO2 + 4-Methyl-2-oxopentanoate  (cytosol)

3. leucine transaminase (irreversible), EC 2.6.1.42, 2.6.1.6, 2.6.1.67
   L-Glutamate + 4-Methyl-2-oxopentanoate => 2-Oxoglutarate + L-Leucine  (cytosol)

4. valine transaminase, EC 2.6.1.42, 2.6.1.6
   2-Oxoglutarate + L-Valine <=> L-Glutamate + 3-Methyl-2-oxobutanoate  (cytosol)

5. 2-isopropylmalate synthase, EC 2.3.3.13
   H2O + Acetyl-CoA + 3-Methyl-2-oxobutanoate => H+ + CoA + 3-Carboxy-3-hydroxy-4-methylpentanoate  (cytosol)

6. 2-isopropylmalate hydratase, EC 4.2.1.33
   H2O + 2-Isopropylmaleate <=> 3-Carboxy-3-hydroxy-4-methylpentanoate  (cytosol)

7. leucine transaminase, EC 2.6.1.42, 2.6.1.6, 2.6.1.67
   2-Oxoglutarate + L-Leucine <=> L-Glutamate + 4-Methyl-2-oxopentanoate  (cytosol)

8. isoleucine transaminase, EC 2.6.1.42
   2-Oxoglutarate + L-Isoleucine <=> L-Glutamate + (S)-3-Methyl-2-oxopentanoate  (cytosol)

9. Dihydroxy-acid dehydratase (2,3-dihydroxy-3-methylpentanoate), EC 4.2.1.9
   (R)-2,3-Dihydroxy-3-methylpentanoate => H2O + (S)-3-Methyl-2-oxopentanoate  (cytosol)

10. acetolactate synthase, EC 2.2.1.6
   H+ + 2 Pyruvate => CO2 + (S)-2-Acetolactate  (cytosol)

11. L-threonine deaminase, EC 4.3.1.19
   L-Threonine => Ammonium + 2-Oxobutanoate  (cytosol)

12. 2-aceto-2-hydroxybutanoate synthase, EC 2.2.1.6
   H+ + Pyruvate + 2-Oxobutanoate => CO2 + (S)-2-Aceto-2-hydroxybutanoate  (cytosol)

13. 3-isopropylmalate dehydratase, EC 4.2.1.33
   3-Carboxy-2-hydroxy-4-methylpentanoate <=> H2O + 2-Isopropylmaleate  (cytosol)

14. dihydroxy-acid dehydratase (2,3-dihydroxy-3-methylbutanoate), EC 4.2.1.9
   (R)-2,3-Dihydroxy-3-methylbutanoate => H2O + 3-Methyl-2-oxobutanoate  (cytosol)

Subsystem: Valine, leucine, and isoleucine metabolism